reference_database_700 (csiro/PLUM): Nitrogen metabolism
Organism: Pseudomonas aeruginosa PAO1
3 reactions and 2 genes.
The model file names no subsystems; reactions are grouped by the subsystem or pathway that their identifiers have in BiGG, VMH, KEGG or MetaCyc, so a group may be only a fragment of its pathway.

reaction | equation | compartment | EC | gene rule | PMID
ALLTN: allantoinase | Allantoin + H2O => Allantoate + H+ | cytosol | 3.5.2.5 | - | -
CYNTAH: Cyanate aminohydrolase | Cyanate + Bicarbonate + 3 H+ => 2 CO2 + Ammonium | cytosol | 4.2.1.104 | cynS [PA2052] | -
UGLYCH: Ureidoglycolate hydrolase | (-)-Ureidoglycolate + H2O + 2 H+ => CO2 + Glyoxylate + 2 Ammonium | cytosol | 3.5.1.116, 3.5.3.19 | PA1514 | -

Genes: cynS, PA1514